# De Novo Triacylglycerol Biosynthesis TG(16:1(9Z)/20:0/22:5(7Z,10Z,13Z,16Z,19Z)) (SMP0074407, PW075423)

Organism: Bos taurus
Category: Metabolic
Propagated by homology from PW022135

## Description
A triglyceride (TG, triacylglycerol, TAG, or triacylglyceride) is an ester derived from glycerol and three fatty acids. Triglycerides are the main constituents of body fat in humans and other animals, as well as vegetable fat. They are also present in the blood to enable the bidirectional transference of adipose fat and blood glucose from the liver, and are a major component of human skin oils (Wikipedia). De novo biosynthesis of triglycerides is also known as the phosphatidic acid pathway, and it is mainly associated with the liver and adipose tissue. All membrane-localized enzymes are coloured dark green in the image. First, dihydroxyacetone phosphate (or glycerone phosphate) from glycolysis is used by the cytosolic enzyme glycerol-3-phosphate dehydrogenase [NAD(+)] to synthesize sn-glycerol 3-phosphate. Second, the mitochondrial outer membrane enzyme glycerol-3-phosphate acyltransferase esterifies an acyl-group to the sn-1 position of sn-glycerol 3-phosphate to form 1-acyl-sn-glycerol 3-phosphate (lysophosphatidic acid or LPA). The next three steps are localized to the endoplasmic reticulum membrane. The enzyme 1-acyl-sn-glycerol-3-phosphate acyltransferase converts LPA into phosphatidic acid (1,2-diacyl-sn-glycerol 3-phosphate) by esterifying an acyl-group to the sn-2 position of the glycerol backbone. Next, magnesium-dependent phosphatidate phosphatase catalyzes the conversion of phosphatidic acid into diacylglycerol. Last, the enzyme diacylglycerol O-acyltransferase synthesizes triacylglycerol from diacylglycerol and a fatty acyl-CoA.

## Proteins
Glycerol-3-phosphate dehydrogenase [NAD(+)], cytoplasmic (GPD1, Q5EA88); Dihydroxyacetone phosphate acyltransferase (GNPAT, A4IF87); Lipin 1 (LPIN1, E1BPE8); Diacylglycerol O-acyltransferase 1 (DGAT1, Q8MK44); 1-acyl-sn-glycerol-3-phosphate acyltransferase alpha (AGPAT1, Q95JH2)

## Metabolites
Clupanodonoyl-CoA; Coenzyme A; DG(16:1(9Z)/20:0/0:0); Dihydroxyacetone phosphate; Eicosanoyl-CoA; Glycerol 3-phosphate; Hydrogen Ion; LPA(16:1(9Z)/0:0); NAD; NADH; PA(16:1(9Z)/20:0); Palmitoleyl-CoA; Phosphate; TG(16:1(9Z)/20:0/22:5(7Z,10Z,13Z,16Z,19Z)); Water

## Reactions and transport
1. NADH + Dihydroxyacetone phosphate + Hydrogen Ion => NAD + Glycerol 3-phosphate; catalysed by Glycerol-3-phosphate dehydrogenase [NAD(+)], cytoplasmic (GPD1)
2. Palmitoleyl-CoA + Glycerol 3-phosphate => Coenzyme A + LPA(16:1(9Z)/0:0); catalysed by Dihydroxyacetone phosphate acyltransferase (GNPAT)
3. Transport: LPA(16:1(9Z)/0:0) [Mitochondrial Outer Membrane] => LPA(16:1(9Z)/0:0) [Endoplasmic Reticulum Membrane]
4. Eicosanoyl-CoA + LPA(16:1(9Z)/0:0) => Coenzyme A + PA(16:1(9Z)/20:0); catalysed by 1-acyl-sn-glycerol-3-phosphate acyltransferase alpha (AGPAT1)
5. Water + PA(16:1(9Z)/20:0) => DG(16:1(9Z)/20:0/0:0) + Phosphate; catalysed by Lipin 1 (LPIN1)
6. Clupanodonoyl-CoA + DG(16:1(9Z)/20:0/0:0) => Coenzyme A + TG(16:1(9Z)/20:0/22:5(7Z,10Z,13Z,16Z,19Z)); catalysed by Diacylglycerol O-acyltransferase 1 (DGAT1)

## Linked pathways
Glycolysis via Dihydroxyacetone phosphate

## References
PMID 8944226